One subsystem of Path2Models BMID000000141596, a genome-scale metabolic model of Conexibacter woesei (strain DSM 14684 / JCM 11494 / NBRC 100937 / ID131577): 5 reactions and 4 genes.
The model assigns no subsystems; reactions are grouped by the KEGG pathway of their KEGG reaction, so a group may be only a fragment of its pathway. Arrows are two-way because the pipeline did not curate directions.

1. D-glycero-beta-D-manno-heptose-7-phosphate aldose-ketose-isomerase, EC 5.3.1.28
   sedoheptulose 7-phosphate(2-) <=> D-glycero-beta-D-manno-heptose 7-phosphate  (intracellular)
   Genes: Cwoe_2549 or Cwoe_5469

2. D-glycero-beta-D-manno-heptose 1,7-bisphosphate 7-phosphohydrolase, EC 3.1.3.82
   D-glycero-beta-D-manno-heptose 1,7-bisphosphate + H2O <=> D-glycero-beta-D-manno-heptose 1-phosphate + phosphate  (intracellular)
   Genes: Cwoe_5471

3. ATP:D-glycero-alpha-D-manno-heptose 7-phosphate 1-phosphotransferase, EC 2.7.1.168
   H(+) + D-glycero-alpha-D-manno-heptose 1,7-bisphosphate + ADP <=> ATP + D-glycero-alpha-D-manno-heptose 7-phosphate  (intracellular)
   Genes: Cwoe_5465

4. D-glycero-alpha-D-manno-heptose 7-phosphate aldose-ketose-isomerase, EC 5.3.1.28
   sedoheptulose 7-phosphate(2-) <=> D-glycero-alpha-D-manno-heptose 7-phosphate  (intracellular)
   Genes: Cwoe_2549 or Cwoe_5469

5. D-glycero-alpha-D-manno-heptose 1,7-bisphosphate 7-phosphohydrolase, EC 3.1.3.83
   H2O + D-glycero-alpha-D-manno-heptose 1,7-bisphosphate <=> D-glycero-alpha-D-manno-heptose 1-phosphate + phosphate  (intracellular)
   Genes: Cwoe_5471

Genes: Cwoe_2549, Cwoe_5469, Cwoe_5471, Cwoe_5465

Subsystem: Lipopolysaccharide biosynthesis